AGORA2 Escherichia coli O103H25 str CVM9340: Biotin metabolism
Organism: Escherichia coli O103H25 str CVM9340
19 reactions and 12 genes.

1. 8-amino-7-oxononanoate synthase, EC 2.3.1.47
   L-alanine + H+ + Pimeloyl-CoA ⇌ 8-Amino-7-oxononanoate + CO2 + CoA  (cytosol)
   MetaNetX MNXR733

2. adenosylmethionine-8-amino-7-oxononanoate transaminase, EC 2.6.1.62
   8-Amino-7-oxononanoate + S-Adenosyl-L-methionine ⇌ S-Adenosyl-4-methylthio-2-oxobutanoate + 7,8-Diaminononanoate  (cytosol)
   Genes: 1165940.3.2961.peg
   MetaNetX MNXR700

3. dethiobiotin synthase, EC 6.3.3.3
   ATP + CO2 + 7,8-Diaminononanoate → ADP + Dethiobiotin + 3 H+ + phosphate  (cytosol)
   Genes: 1165940.3.2957.peg or 1165940.3.829.peg
   MetaNetX MNXR1455

4. Biotin synthase, EC 2.8.1.6
   S-Adenosyl-L-methionine + Dethiobiotin + Sulfur → Biotin + 5-Deoxyadenosine + H+ + L-methionine  (cytosol)
   Genes: 1165940.3.2960.peg
   MetaNetX MNXR81823

5. Biotin-amide amidohydrolase
   Biotin amide + H2O ⇌ Biotin + Ammonium  (cytosol)
   Genes: WP_001397542.1 or BD78_RS05360

6. Biotin sulfoxide reductase, EC 1.-.-.-
   d-biotin d-sulfoxide + H+ + NADH → Biotin + H2O + NAD+  (cytosol)
   Genes: BD78_RS13745
   MetaNetX MNXR26767

7. Biotin sulfoxide reductase, EC 1.-.-.-
   d-biotin d-sulfoxide + H+ + NADPH → Biotin + H2O + NADP+  (cytosol)
   Genes: BD78_RS13745
   MetaNetX MNXR26768

8. biotin-carboxyl-carrier-protein:carbon-dioxide ligase (ADP-forming)
   Holocarboxylase (biotin covalent bound to Lys residue of apoC) + ATP + Bicarbonate → ADP + Carboxybiotin-carboxyl-carrier protein + H+ + phosphate  (cytosol)
   Genes: (unknown gene and BD78_RS03470 and BD78_RS03475 and BD78_RS03950) or WP_000815537.1

9. Biotinidase (Biotin), EC 3.5.1.12
   Biocytin + H2O → Biotin + L-lysine  (cytosol)
   Genes: WP_001397542.1 or BD78_RS05360
   MetaNetX MNXR96331

10. Malonyl-CoA methyltransferase BioC, EC 2.1.1.197
   S-Adenosyl-L-methionine + Malonyl-CoA → S-Adenosyl-L-homocysteine + Malonyl-CoA methyl ester  (cytosol)

11. Malonyl-CoA condensation catalyzed by FabH
   H+ + Malonyl-[acyl-carrier protein] + Malonyl-CoA methyl ester → 3-ketoglutaryl-ACP methyl ester + CO2 + CoA  (cytosol)

12. 3-ketoacyl-ACP-reductase (FabG)
   3-ketoglutaryl-ACP methyl ester + H+ + NADPH → 3-hydroxyglutaryl-ACP methyl ester + NADP+  (cytosol)

13. 3-hydroxyacyl-ACP-dehydratase (FabZ)
   3-hydroxyglutaryl-ACP methyl ester → Enoylglutaryl-ACP methyl ester + H2O  (cytosol)

14. Enoyl-ACP-reductase (FabI)
   Enoylglutaryl-ACP methyl ester + H+ + NADPH → Glutaryl-ACP methyl ester + NADP+  (cytosol)

15. Glutaryl-ACP condensation catalyzed by FabB or FabF
   Glutaryl-ACP methyl ester + H+ + Malonyl-[acyl-carrier protein] → 3-ketopimeloyl-ACP methyl ester + acyl carrier protein + CO2  (cytosol)

16. 3-ketoacyl-ACP-reductase (FabG)
   3-ketopimeloyl-ACP methyl ester + H+ + NADPH → 3-hydroxypimeloyl-ACP methyl ester + NADP+  (cytosol)

17. 3-hydroxyacyl-ACP-dehydratase (FabZ)
   3-hydroxypimeloyl-ACP methyl ester → Enoylpimeloyl-ACP methyl ester + H2O  (cytosol)

18. Enoyl-ACP-reductase (FabI)
   Enoylpimeloyl-ACP methyl ester + H+ + NADPH → NADP+ + Pimeloyl-ACP methyl ester  (cytosol)

19. Cleavage of ester from pimeloyl-ACP methyl ester (BioH), EC 3.1.1.85
   H2O + Pimeloyl-ACP methyl ester → H+ + methanol + Pimeloyl-ACP  (cytosol)
   Genes: 1165940.3.251_4.peg

Genes: 1165940.3.2961.peg, WP_001397542.1, BD78_RS05360, BD78_RS13745, BD78_RS03470, BD78_RS03475, BD78_RS03950, WP_000815537.1, 1165940.3.2960.peg, 1165940.3.2957.peg, 1165940.3.829.peg, 1165940.3.251_4.peg